Pathway: Novobiocin biosynthesis - Geobacillus sp. C56-T3
KEGG pathway gct00401
Organism: Geobacillus sp. C56-T3 (Prokaryotes > Bacteria > Bacilli > Geobacillus)
Genes are placed on KEGG's reference pathway by orthology. The organism may not use every step.
Class: Metabolism > Biosynthesis of other secondary metabolites

Reactions
L-Tyrosine <=> 3-(4-Hydroxyphenyl)pyruvate. L-Tyrosine + 2-Oxoglutarate <=> 3-(4-Hydroxyphenyl)pyruvate + L-Glutamate (R00734, EC 2.6.1.1, 2.6.1.9). Catalysed by aspartate aminotransferase: GC56T3_1329; histidinol-phosphate aminotransferase: GC56T3_1304.
Prephenate => 3-(4-Hydroxyphenyl)pyruvate. Prephenate + NAD+ <=> 3-(4-Hydroxyphenyl)pyruvate + CO2 + NADH + H+ (R01728, EC 1.3.1.12). Catalysed by prephenate dehydrogenase: GC56T3_1305.
